Path2Models BMID000000141528: Lipoic acid metabolism
Organism: Rickettsia prowazekii str. Chernikova
4 reactions and 2 genes.
The model assigns no subsystems; reactions are grouped by the KEGG pathway of their KEGG reaction, so a group may be only a fragment of its pathway. Arrows are two-way because the pipeline did not curate directions.

reaction | equation | compartment | EC | gene rule | PMID
MNXR60506_i: protein N6-(octanoyl)lysine:sulfur sulfurtransferase | 2 5'-deoxyadenosine + 2 L-methionine zwitterion + a [lipoyl-carrier protein] N6-lipoyl-L-lysine <-> 2 S-adenosyl-L-methionine + Protein N6-(octanoyl)lysine + 2 a sulfur acceptor | intracellular | 2.8.1.8 | lipA | -
MNXR48828_i: octanoyl-[acp]:protein N6-octanoyltransferase | apoprotein + octanoyl-[acyl-carrier protein] <-> Protein N6-(octanoyl)lysine + holo-[acyl-carrier protein] | intracellular | 2.3.1.181 | lipB | -
MNXR60508_i: lipoyl-[acp]:protein N6-lipoyltransferase | holo-[acyl-carrier protein] + a [lipoyl-carrier protein] N6-lipoyl-L-lysine <-> Lipoyl-[acp] + apoprotein | intracellular | 2.3.1.181 | lipB | -
MNXR60507_i: octanoyl-[acp]:sulfur sulfurtransferase | 2 5'-deoxyadenosine + 2 L-methionine zwitterion + Lipoyl-[acp] <-> 2 S-adenosyl-L-methionine + 2 a sulfur acceptor + octanoyl-[acyl-carrier protein] | intracellular | 2.8.1.8 | lipA | -

Genes: lipA, lipB